workspace (SysBioChalmers/LiverCellMetabolismSimulation): Transport, extracellular (part 1 of 7)
Organism: Homo sapiens
1596 reactions and 327 genes.

1. HMR_0029
   activation-ppara [cytosol] -> activation-ppara [compartment s]
   Genes: ABCB4 or APOA5 or APOA1 or CCN2 or CD36 or AGT or APOA2 or ABCA1 or ANGPTL4

2. HMR_1857
   2 ATP [compartment p] + 2 H2O [compartment p] + taurocholate [compartment p] -> 2 ADP [compartment p] + 2 Pi [compartment p] + taurocholate [compartment s]

3. HMR_1855
   Na+ [compartment s] + taurocholate [compartment s] -> Na+ [cytosol] + taurocholate [cytosol]

4. HMR_1856
   2 ATP [cytosol] + 2 H2O [cytosol] + taurocholate [cytosol] -> 2 ADP [cytosol] + 2 Pi [cytosol] + taurocholate [compartment s]

5. HMR_1878
   HCO3- [cytosol] + taurocholate [compartment s] -> HCO3- [compartment s] + taurocholate [cytosol]
   Genes: SLCO1A2 or SLCO4A1 or SLCO1B3 or SLCO1B1

6. HMR_1898
   glutathionyl-leukotriene C4 [cytosol] + HCO3- [cytosol] + noradrenaline [compartment s] <-> glutathionyl-leukotriene C4 [compartment s] + HCO3- [compartment s] + noradrenaline [cytosol]
   Genes: SLC7A9 or SLCO1A2 or SLCO1B3

7. HMR_1901
   glutathionyl-leukotriene C4 [cytosol] + HCO3- [cytosol] + serotonin [compartment s] <-> glutathionyl-leukotriene C4 [compartment s] + HCO3- [compartment s] + serotonin [cytosol]
   Genes: SLC7A9 or SLCO1A2 or SLCO1B3

8. HMR_1904
   acetylcholine [compartment s] + glutathionyl-leukotriene C4 [cytosol] + HCO3- [cytosol] <-> acetylcholine [cytosol] + glutathionyl-leukotriene C4 [compartment s] + HCO3- [compartment s]
   Genes: SLC7A9 or SLCO1A2 or SLCO1B3

9. HMR_1905
   acetylcholine [compartment s] + HCO3- [cytosol] + S-glutathionyl-2-4-dinitrobenzene [cytosol] <-> acetylcholine [cytosol] + HCO3- [compartment s] + S-glutathionyl-2-4-dinitrobenzene [compartment s]
   Genes: SLC7A9 or SLCO1A2 or SLCO1B3

10. HMR_1906
   acetylcholine [compartment s] + HCO3- [cytosol] + S-glutathionyl-ethacrynic acid [cytosol] <-> acetylcholine [cytosol] + HCO3- [compartment s] + S-glutathionyl-ethacrynic acid [compartment s]
   Genes: SLC7A9 or SLCO1A2 or SLCO1B3

11. HMR_6216
   acetylcholine [compartment s] + GSH [cytosol] + HCO3- [cytosol] <-> acetylcholine [cytosol] + GSH [compartment s] + HCO3- [compartment s]
   Genes: SLCO1A2

12. HMR_6245
   acetylcholine [cytosol] <-> acetylcholine [compartment s]
   Genes: SLC22A2 or SLC22A3 or SLC22A1

13. HMR_7681
   3 acetylcholine [cytosol] + 2 ATP [cytosol] + 2 H2O [cytosol] -> 3 acetylcholine [compartment s] + 2 ADP [cytosol] + 2 Pi [cytosol]
   Genes: SLC18A3

14. HMR_4436
   GSH [cytosol] + HCO3- [cytosol] + histamine [compartment s] <-> GSH [compartment s] + HCO3- [compartment s] + histamine [cytosol]

15. HMR_6060
   GSH [cytosol] + HCO3- [cytosol] + lithocholate [compartment s] <-> GSH [compartment s] + HCO3- [compartment s] + lithocholate [cytosol]
   Genes: SLCO1A2

16. HMR_6061
   GSH [cytosol] + HCO3- [cytosol] + taurolithocholate [compartment s] <-> GSH [compartment s] + HCO3- [compartment s] + taurolithocholate [cytosol]
   Genes: SLCO1A2

17. HMR_6062
   glycolithocholate [compartment s] + GSH [cytosol] + HCO3- [cytosol] <-> glycolithocholate [cytosol] + GSH [compartment s] + HCO3- [compartment s]
   Genes: SLCO1A2

18. HMR_6074
   glutathionyl-leukotriene C4 [cytosol] + glycolithocholate [compartment s] + HCO3- [cytosol] <-> glutathionyl-leukotriene C4 [compartment s] + glycolithocholate [cytosol] + HCO3- [compartment s]
   Genes: SLCO1A2

19. HMR_1907
   dopamine [compartment s] + glutathionyl-leukotriene C4 [cytosol] + HCO3- [cytosol] <-> dopamine [cytosol] + glutathionyl-leukotriene C4 [compartment s] + HCO3- [compartment s]
   Genes: SLC7A9 or SLCO1A2 or SLCO1B3

20. HMR_1908
   dopamine [compartment s] + HCO3- [cytosol] + S-glutathionyl-2-4-dinitrobenzene [cytosol] <-> dopamine [cytosol] + HCO3- [compartment s] + S-glutathionyl-2-4-dinitrobenzene [compartment s]
   Genes: SLC7A9 or SLCO1A2 or SLCO1B3

21. HMR_1909
   dopamine [compartment s] + HCO3- [cytosol] + S-glutathionyl-ethacrynic acid [cytosol] <-> dopamine [cytosol] + HCO3- [compartment s] + S-glutathionyl-ethacrynic acid [compartment s]
   Genes: SLC7A9 or SLCO1A2 or SLCO1B3

22. HMR_6217
   dopamine [compartment s] + GSH [cytosol] + HCO3- [cytosol] <-> dopamine [cytosol] + GSH [compartment s] + HCO3- [compartment s]
   Genes: SLCO1A2

23. HMR_6732
   dopamine [cytosol] <-> dopamine [compartment s]
   Genes: SLC22A2 or SLC22A3 or SLC29A4 or SLC22A1

24. HMR_6733
   dopamine [compartment s] + 2 Na+ [compartment s] -> dopamine [cytosol] + 2 Na+ [cytosol]
   Genes: SLC6A2 or SLC6A3

25. HMR_7636
   2 ATP [cytosol] + 3 dopamine [cytosol] + 2 H2O [cytosol] -> 2 ADP [cytosol] + 3 dopamine [compartment s] + 2 Pi [cytosol]
   Genes: SLC18A1 or SLC18A2

26. HMR 9614
   dopamine [compartment s] + Na+ [compartment s] -> dopamine [cytosol] + Na+ [cytosol]
   Genes: SLC6A3

27. HMR_6063
   GSH [cytosol] + HCO3- [cytosol] + ursodeoxycholate [compartment s] <-> GSH [compartment s] + HCO3- [compartment s] + ursodeoxycholate [cytosol]
   Genes: SLCO1A2

28. HMR_6064
   GSH [cytosol] + HCO3- [cytosol] + tauroursodeoxycholate [compartment s] <-> GSH [compartment s] + HCO3- [compartment s] + tauroursodeoxycholate [cytosol]
   Genes: SLCO1A2

29. HMR_6065
   glycoursodeoxycholate [compartment s] + GSH [cytosol] + HCO3- [cytosol] <-> glycoursodeoxycholate [cytosol] + GSH [compartment s] + HCO3- [compartment s]
   Genes: SLCO1A2

30. HMR_6083
   glutathionyl-leukotriene C4 [cytosol] + glycoursodeoxycholate [compartment s] + HCO3- [cytosol] <-> glutathionyl-leukotriene C4 [compartment s] + glycoursodeoxycholate [cytosol] + HCO3- [compartment s]
   Genes: SLCO1A2

31. HMR_4433
   glutathionyl-leukotriene C4 [cytosol] + HCO3- [cytosol] + histamine [compartment s] <-> glutathionyl-leukotriene C4 [compartment s] + HCO3- [compartment s] + histamine [cytosol]

32. HMR_6068
   glutathionyl-leukotriene C4 [cytosol] + HCO3- [cytosol] + lithocholate [compartment s] <-> glutathionyl-leukotriene C4 [compartment s] + HCO3- [compartment s] + lithocholate [cytosol]
   Genes: SLCO1A2

33. HMR_6071
   glutathionyl-leukotriene C4 [cytosol] + HCO3- [cytosol] + taurolithocholate [compartment s] <-> glutathionyl-leukotriene C4 [compartment s] + HCO3- [compartment s] + taurolithocholate [cytosol]
   Genes: SLCO1A2

34. HMR_6077
   glutathionyl-leukotriene C4 [cytosol] + HCO3- [cytosol] + ursodeoxycholate [compartment s] <-> glutathionyl-leukotriene C4 [compartment s] + HCO3- [compartment s] + ursodeoxycholate [cytosol]
   Genes: SLCO1A2

35. HMR_6080
   glutathionyl-leukotriene C4 [cytosol] + HCO3- [cytosol] + tauroursodeoxycholate [compartment s] <-> glutathionyl-leukotriene C4 [compartment s] + HCO3- [compartment s] + tauroursodeoxycholate [cytosol]
   Genes: SLCO1A2

36. HMR_6086
   glutathionyl-leukotriene C4 [cytosol] + HCO3- [cytosol] + sulfoglycolithocholate [compartment s] <-> glutathionyl-leukotriene C4 [compartment s] + HCO3- [compartment s] + sulfoglycolithocholate [cytosol]
   Genes: SLCO1A2

37. HMR_6089
   glutathionyl-leukotriene C4 [cytosol] + HCO3- [cytosol] + sulfotaurolithocholate [compartment s] <-> glutathionyl-leukotriene C4 [compartment s] + HCO3- [compartment s] + sulfotaurolithocholate [cytosol]
   Genes: SLCO1A2

38. HMR_6092
   glutathionyl-leukotriene C4 [cytosol] + HCO3- [cytosol] + sulfochenodeoxycholate [compartment s] <-> glutathionyl-leukotriene C4 [compartment s] + HCO3- [compartment s] + sulfochenodeoxycholate [cytosol]
   Genes: SLCO1A2

39. HMR_6108
   bilirubin [compartment s] + glutathionyl-leukotriene C4 [cytosol] + HCO3- [cytosol] <-> bilirubin [cytosol] + glutathionyl-leukotriene C4 [compartment s] + HCO3- [compartment s]
   Genes: SLCO1A2

40. HMR_6095
   bilirubin [compartment s] + GSH [cytosol] + HCO3- [cytosol] <-> bilirubin [cytosol] + GSH [compartment s] + HCO3- [compartment s]
   Genes: SLCO1A2

41. HMR_6109
   bilirubin [compartment s] + HCO3- [cytosol] + S-glutathionyl-2-4-dinitrobenzene [cytosol] <-> bilirubin [cytosol] + HCO3- [compartment s] + S-glutathionyl-2-4-dinitrobenzene [compartment s]
   Genes: SLCO1A2

42. HMR_6110
   bilirubin [compartment s] + HCO3- [cytosol] + S-glutathionyl-ethacrynic acid [cytosol] <-> bilirubin [cytosol] + HCO3- [compartment s] + S-glutathionyl-ethacrynic acid [compartment s]
   Genes: SLCO1A2

43. HMR_1899
   HCO3- [cytosol] + noradrenaline [compartment s] + S-glutathionyl-2-4-dinitrobenzene [cytosol] <-> HCO3- [compartment s] + noradrenaline [cytosol] + S-glutathionyl-2-4-dinitrobenzene [compartment s]
   Genes: SLC7A9 or SLCO1A2 or SLCO1B3

44. HMR_1900
   HCO3- [cytosol] + noradrenaline [compartment s] + S-glutathionyl-ethacrynic acid [cytosol] <-> HCO3- [compartment s] + noradrenaline [cytosol] + S-glutathionyl-ethacrynic acid [compartment s]
   Genes: SLC7A9 or SLCO1A2 or SLCO1B3

45. HMR_1902
   HCO3- [cytosol] + serotonin [compartment s] + S-glutathionyl-2-4-dinitrobenzene [cytosol] <-> HCO3- [compartment s] + serotonin [cytosol] + S-glutathionyl-2-4-dinitrobenzene [compartment s]
   Genes: SLC7A9 or SLCO1A2 or SLCO1B3

46. HMR_1903
   HCO3- [cytosol] + serotonin [compartment s] + S-glutathionyl-ethacrynic acid [cytosol] <-> HCO3- [compartment s] + serotonin [cytosol] + S-glutathionyl-ethacrynic acid [compartment s]
   Genes: SLC7A9 or SLCO1A2 or SLCO1B3

47. HMR_4434
   HCO3- [cytosol] + histamine [compartment s] + S-glutathionyl-2-4-dinitrobenzene [cytosol] <-> HCO3- [compartment s] + histamine [cytosol] + S-glutathionyl-2-4-dinitrobenzene [compartment s]

48. HMR_4435
   HCO3- [cytosol] + histamine [compartment s] + S-glutathionyl-ethacrynic acid [cytosol] <-> HCO3- [compartment s] + histamine [cytosol] + S-glutathionyl-ethacrynic acid [compartment s]

49. HMR_6066
   GSH [cytosol] + HCO3- [cytosol] + sulfoglycolithocholate [compartment s] <-> GSH [compartment s] + HCO3- [compartment s] + sulfoglycolithocholate [cytosol]
   Genes: SLCO1A2

50. HMR_6067
   GSH [cytosol] + HCO3- [cytosol] + sulfotaurolithocholate [compartment s] <-> GSH [compartment s] + HCO3- [compartment s] + sulfotaurolithocholate [cytosol]
   Genes: SLCO1A2

51. HMR_6097
   GSH [cytosol] + HCO3- [cytosol] + thyroxine [compartment s] <-> GSH [compartment s] + HCO3- [compartment s] + thyroxine [cytosol]
   Genes: SLCO1A2

52. HMR_6099
   GSH [cytosol] + HCO3- [cytosol] + triiodothyronine [compartment s] <-> GSH [compartment s] + HCO3- [compartment s] + triiodothyronine [cytosol]
   Genes: SLCO1A2

53. HMR_6100
   GSH [cytosol] + HCO3- [cytosol] + reverse triiodthyronine [compartment s] <-> GSH [compartment s] + HCO3- [compartment s] + reverse triiodthyronine [cytosol]
   Genes: SLCO1A2

54. HMR_6102
   GSH [cytosol] + HCO3- [cytosol] + prostaglandin E2 [compartment s] <-> GSH [compartment s] + HCO3- [compartment s] + prostaglandin E2 [cytosol]
   Genes: SLCO1A2

55. HMR_6103
   GSH [cytosol] + HCO3- [cytosol] + leukotriene C4 [compartment s] <-> GSH [compartment s] + HCO3- [compartment s] + leukotriene C4 [cytosol]
   Genes: SLCO1B1

56. HMR_6104
   bilirubin-bisglucuronoside [compartment s] + GSH [cytosol] + HCO3- [cytosol] <-> bilirubin-bisglucuronoside [cytosol] + GSH [compartment s] + HCO3- [compartment s]
   Genes: SLCO1B1

57. HMR_6136
   bilirubin-bisglucuronoside [compartment s] + glutathionyl-leukotriene C4 [cytosol] + HCO3- [cytosol] <-> bilirubin-bisglucuronoside [cytosol] + glutathionyl-leukotriene C4 [compartment s] + HCO3- [compartment s]
   Genes: SLCO1B1

58. HMR_6137
   bilirubin-bisglucuronoside [compartment s] + HCO3- [cytosol] + S-glutathionyl-2-4-dinitrobenzene [cytosol] <-> bilirubin-bisglucuronoside [cytosol] + HCO3- [compartment s] + S-glutathionyl-2-4-dinitrobenzene [compartment s]
   Genes: SLCO1B1

59. HMR_6138
   bilirubin-bisglucuronoside [compartment s] + HCO3- [cytosol] + S-glutathionyl-ethacrynic acid [cytosol] <-> bilirubin-bisglucuronoside [cytosol] + HCO3- [compartment s] + S-glutathionyl-ethacrynic acid [compartment s]
   Genes: SLCO1B1

60. HMR_6250
   bilirubin-bisglucuronoside [cytosol] <-> bilirubin-bisglucuronoside [compartment s]

61. HMR_8631
   bilirubin-bisglucuronoside [compartment s] + HCO3- [cytosol] -> bilirubin-bisglucuronoside [cytosol] + HCO3- [compartment s]
   Genes: SLCO1B1

62. HMR_6069
   HCO3- [cytosol] + lithocholate [compartment s] + S-glutathionyl-2-4-dinitrobenzene [cytosol] <-> HCO3- [compartment s] + lithocholate [cytosol] + S-glutathionyl-2-4-dinitrobenzene [compartment s]
   Genes: SLCO1A2

63. HMR_6070
   HCO3- [cytosol] + lithocholate [compartment s] + S-glutathionyl-ethacrynic acid [cytosol] <-> HCO3- [compartment s] + lithocholate [cytosol] + S-glutathionyl-ethacrynic acid [compartment s]
   Genes: SLCO1A2

64. HMR_6072
   HCO3- [cytosol] + S-glutathionyl-2-4-dinitrobenzene [cytosol] + taurolithocholate [compartment s] <-> HCO3- [compartment s] + S-glutathionyl-2-4-dinitrobenzene [compartment s] + taurolithocholate [cytosol]
   Genes: SLCO1A2

65. HMR_6073
   HCO3- [cytosol] + S-glutathionyl-ethacrynic acid [cytosol] + taurolithocholate [compartment s] <-> HCO3- [compartment s] + S-glutathionyl-ethacrynic acid [compartment s] + taurolithocholate [cytosol]
   Genes: SLCO1A2

66. HMR_6075
   glycolithocholate [compartment s] + HCO3- [cytosol] + S-glutathionyl-2-4-dinitrobenzene [cytosol] <-> glycolithocholate [cytosol] + HCO3- [compartment s] + S-glutathionyl-2-4-dinitrobenzene [compartment s]
   Genes: SLCO1A2

67. HMR_6076
   glycolithocholate [compartment s] + HCO3- [cytosol] + S-glutathionyl-ethacrynic acid [cytosol] <-> glycolithocholate [cytosol] + HCO3- [compartment s] + S-glutathionyl-ethacrynic acid [compartment s]
   Genes: SLCO1A2

68. HMR_6078
   HCO3- [cytosol] + S-glutathionyl-2-4-dinitrobenzene [cytosol] + ursodeoxycholate [compartment s] <-> HCO3- [compartment s] + S-glutathionyl-2-4-dinitrobenzene [compartment s] + ursodeoxycholate [cytosol]
   Genes: SLCO1A2

69. HMR_6079
   HCO3- [cytosol] + S-glutathionyl-ethacrynic acid [cytosol] + ursodeoxycholate [compartment s] <-> HCO3- [compartment s] + S-glutathionyl-ethacrynic acid [compartment s] + ursodeoxycholate [cytosol]
   Genes: SLCO1A2

70. HMR_6081
   HCO3- [cytosol] + S-glutathionyl-2-4-dinitrobenzene [cytosol] + tauroursodeoxycholate [compartment s] <-> HCO3- [compartment s] + S-glutathionyl-2-4-dinitrobenzene [compartment s] + tauroursodeoxycholate [cytosol]
   Genes: SLCO1A2

71. HMR_6082
   HCO3- [cytosol] + S-glutathionyl-ethacrynic acid [cytosol] + tauroursodeoxycholate [compartment s] <-> HCO3- [compartment s] + S-glutathionyl-ethacrynic acid [compartment s] + tauroursodeoxycholate [cytosol]
   Genes: SLCO1A2

72. HMR_6084
   glycoursodeoxycholate [compartment s] + HCO3- [cytosol] + S-glutathionyl-2-4-dinitrobenzene [cytosol] <-> glycoursodeoxycholate [cytosol] + HCO3- [compartment s] + S-glutathionyl-2-4-dinitrobenzene [compartment s]
   Genes: SLCO1A2

73. HMR_6085
   glycoursodeoxycholate [compartment s] + HCO3- [cytosol] + S-glutathionyl-ethacrynic acid [cytosol] <-> glycoursodeoxycholate [cytosol] + HCO3- [compartment s] + S-glutathionyl-ethacrynic acid [compartment s]
   Genes: SLCO1A2

74. HMR_6087
   HCO3- [cytosol] + S-glutathionyl-2-4-dinitrobenzene [cytosol] + sulfoglycolithocholate [compartment s] <-> HCO3- [compartment s] + S-glutathionyl-2-4-dinitrobenzene [compartment s] + sulfoglycolithocholate [cytosol]
   Genes: SLCO1A2

75. HMR_6088
   HCO3- [cytosol] + S-glutathionyl-ethacrynic acid [cytosol] + sulfoglycolithocholate [compartment s] <-> HCO3- [compartment s] + S-glutathionyl-ethacrynic acid [compartment s] + sulfoglycolithocholate [cytosol]
   Genes: SLCO1A2

76. HMR_6090
   HCO3- [cytosol] + S-glutathionyl-2-4-dinitrobenzene [cytosol] + sulfotaurolithocholate [compartment s] <-> HCO3- [compartment s] + S-glutathionyl-2-4-dinitrobenzene [compartment s] + sulfotaurolithocholate [cytosol]
   Genes: SLCO1A2

77. HMR_6091
   HCO3- [cytosol] + S-glutathionyl-ethacrynic acid [cytosol] + sulfotaurolithocholate [compartment s] <-> HCO3- [compartment s] + S-glutathionyl-ethacrynic acid [compartment s] + sulfotaurolithocholate [cytosol]
   Genes: SLCO1A2

78. HMR_6093
   HCO3- [cytosol] + S-glutathionyl-2-4-dinitrobenzene [cytosol] + sulfochenodeoxycholate [compartment s] <-> HCO3- [compartment s] + S-glutathionyl-2-4-dinitrobenzene [compartment s] + sulfochenodeoxycholate [cytosol]
   Genes: SLCO1A2

79. HMR_6094
   HCO3- [cytosol] + S-glutathionyl-ethacrynic acid [cytosol] + sulfochenodeoxycholate [compartment s] <-> HCO3- [compartment s] + S-glutathionyl-ethacrynic acid [compartment s] + sulfochenodeoxycholate [cytosol]
   Genes: SLCO1A2

80. HMR_6105
   GSH [cytosol] + HCO3- [cytosol] + thromboxane B2 [compartment s] <-> GSH [compartment s] + HCO3- [compartment s] + thromboxane B2 [cytosol]
   Genes: SLCO1B1

81. HMR_6106
   GSH [cytosol] + HCO3- [cytosol] + leukotriene E4 [compartment s] <-> GSH [compartment s] + HCO3- [compartment s] + leukotriene E4 [cytosol]
   Genes: SLCO1B1

82. HMR_6107
   bilirubin-monoglucuronoside [compartment s] + GSH [cytosol] + HCO3- [cytosol] <-> bilirubin-monoglucuronoside [cytosol] + GSH [compartment s] + HCO3- [compartment s]
   Genes: SLCO1B1

83. HMR_6160
   bilirubin-monoglucuronoside [compartment s] + glutathionyl-leukotriene C4 [cytosol] + HCO3- [cytosol] <-> bilirubin-monoglucuronoside [cytosol] + glutathionyl-leukotriene C4 [compartment s] + HCO3- [compartment s]
   Genes: SLCO1B1

84. HMR_6161
   bilirubin-monoglucuronoside [compartment s] + HCO3- [cytosol] + S-glutathionyl-2-4-dinitrobenzene [cytosol] <-> bilirubin-monoglucuronoside [cytosol] + HCO3- [compartment s] + S-glutathionyl-2-4-dinitrobenzene [compartment s]
   Genes: SLCO1B1

85. HMR_6162
   bilirubin-monoglucuronoside [compartment s] + HCO3- [cytosol] + S-glutathionyl-ethacrynic acid [cytosol] <-> bilirubin-monoglucuronoside [cytosol] + HCO3- [compartment s] + S-glutathionyl-ethacrynic acid [compartment s]
   Genes: SLCO1B1

86. HMR_6258
   bilirubin-monoglucuronoside [cytosol] <-> bilirubin-monoglucuronoside [compartment s]

87. HMR_8632
   bilirubin-monoglucuronoside [compartment s] + HCO3- [cytosol] -> bilirubin-monoglucuronoside [cytosol] + HCO3- [compartment s]
   Genes: SLCO1B3 or SLCO1B1

88. HMR_8633
   ATP [cytosol] + bilirubin-monoglucuronoside [cytosol] + H2O [cytosol] -> ADP [cytosol] + bilirubin-monoglucuronoside [compartment s] + Pi [cytosol]
   Genes: ABCC1

89. HMR_6111
   glutathionyl-leukotriene C4 [cytosol] + HCO3- [cytosol] + thyroxine [compartment s] <-> glutathionyl-leukotriene C4 [compartment s] + HCO3- [compartment s] + thyroxine [cytosol]
   Genes: SLCO1A2

90. HMR_6114
   glutathionyl-leukotriene C4 [cytosol] + HCO3- [cytosol] + triiodothyronine [compartment s] <-> glutathionyl-leukotriene C4 [compartment s] + HCO3- [compartment s] + triiodothyronine [cytosol]
   Genes: SLCO1A2

91. HMR_6117
   glutathionyl-leukotriene C4 [cytosol] + HCO3- [cytosol] + reverse triiodthyronine [compartment s] <-> glutathionyl-leukotriene C4 [compartment s] + HCO3- [compartment s] + reverse triiodthyronine [cytosol]
   Genes: SLCO1A2

92. HMR_6120
   glutathionyl-leukotriene C4 [cytosol] + HCO3- [cytosol] + prostaglandin E2 [compartment s] <-> glutathionyl-leukotriene C4 [compartment s] + HCO3- [compartment s] + prostaglandin E2 [cytosol]
   Genes: SLCO1A2

93. HMR_6123
   arachidonate [compartment s] + glutathionyl-leukotriene C4 [cytosol] + HCO3- [cytosol] <-> arachidonate [cytosol] + glutathionyl-leukotriene C4 [compartment s] + HCO3- [compartment s]
   Genes: SLCO1B1

94. HMR_0411
   arachidonate [cytosol] + ATP [cytosol] + H2O [cytosol] -> ADP [cytosol] + arachidonate [compartment s] + Pi [cytosol]
   Genes: ABCA1

95. HMR 0016
   0.0001 (10Z)-heptadecenoic acid + 0.0023 (11Z,14Z)-eicosadienoic acid + 0.0003 (11Z,14Z,17Z)-eicosatrienoic acid + 0.0002 (13Z)-eicosenoic acid + 0.003 (13Z)-octadecenoic acid + 0.0001 (13Z,16Z)-docosadienoic acid + 0.0001 (4Z,7Z,10Z,13Z,16Z)-DPA + 0.0001 (6Z,9Z)-octadecadienoic acid + 0.0001 (6Z,9Z,12Z,15Z,18Z)-TPA + 0.0001 (6Z,9Z,12Z,15Z,18Z,21Z)-THA + 0.0001 (7Z)-octadecenoic acid + 0.0004 (7Z)-tetradecenoic acid + 0.0023 (9E)-tetradecenoic acid + 0.0001 (9Z,12Z,15Z,18Z)-TTA + 0.0001 (9Z,12Z,15Z,18Z,21Z)-TPA + 0.0001 10,13,16,19-docosatetraenoic acid + 0.0001 10,13,16-docosatriynoic acid + 0.0001 12,15,18,21-tetracosatetraenoic acid + 0.0001 13,16,19-docosatrienoic acid + 0.0045 7-palmitoleic acid + 0.0002 8,11-eicosadienoic acid + 0.001 9-eicosenoic acid + 0.0037 9-heptadecylenic acid + 0.0008 adrenic acid + 0.0051 arachidonate + 0.0002 behenic acid + 0.0001 cerotic acid + 0.0001 cis-cetoleic acid + 0.0002 cis-erucic acid + 0.0046 cis-gondoic acid + 0.0204 cis-vaccenic acid + 0.0012 DHA + 0.0021 dihomo-gamma-linolenate + 0.0009 DPA + 0.0009 eicosanoate + 0.0001 elaidate + 0.0009 EPA + 0.0005 gamma-linolenate + 0.0001 henicosanoic acid + 0.0061 lauric acid + 0.0001 lignocerate + 0.1573 linoleate + 0.0073 linolenate + 0.0001 margaric acid + 0.0001 mead acid + 0.035 myristic acid + 0.0001 nervonic acid + 0.0001 nonadecylic acid + 0.383 oleate + 0.0004 omega-3-arachidonic acid + 0.2478 palmitate + 0.0395 palmitolate + 0.0039 pentadecylic acid + 0.0001 physeteric acid + 0.0613 stearate + 0.0001 stearidonic acid + 0.0001 tricosanoic acid + 0.0001 tridecylic acid + 0.0001 ximenic acid -> NEFA blood pool out  (compartment s)

96. HMR_0408
   arachidonate [compartment s] -> arachidonate [cytosol]
   Genes: SLC27A6 or FABP3 or SLC27A1 or CD36 or SLC27A3 or FABP2 or FABP1 or FABP7 or FABP5 or SLC27A4 or FABP6 or FABP4 or FABP12 or FABP9

97. HMR_6124
   arachidonate [compartment s] + HCO3- [cytosol] + S-glutathionyl-2-4-dinitrobenzene [cytosol] <-> arachidonate [cytosol] + HCO3- [compartment s] + S-glutathionyl-2-4-dinitrobenzene [compartment s]
   Genes: SLCO1B1

98. HMR_6125
   arachidonate [compartment s] + HCO3- [cytosol] + S-glutathionyl-ethacrynic acid [cytosol] <-> arachidonate [cytosol] + HCO3- [compartment s] + S-glutathionyl-ethacrynic acid [compartment s]
   Genes: SLCO1B1

99. HMR_6218
   arachidonate [compartment s] + GSH [cytosol] + HCO3- [cytosol] <-> arachidonate [cytosol] + GSH [compartment s] + HCO3- [compartment s]
   Genes: SLCO2A1

100. HMR_6214
   GSH [cytosol] + HCO3- [cytosol] + noradrenaline [compartment s] <-> GSH [compartment s] + HCO3- [compartment s] + noradrenaline [cytosol]
   Genes: SLCO1A2

101. HMR_6215
   GSH [cytosol] + HCO3- [cytosol] + serotonin [compartment s] <-> GSH [compartment s] + HCO3- [compartment s] + serotonin [cytosol]
   Genes: SLCO1A2

102. HMR_6219
   GSH [cytosol] + HCO3- [cytosol] + LTD4 [compartment s] <-> GSH [compartment s] + HCO3- [compartment s] + LTD4 [cytosol]
   Genes: SLCO2A1

103. HMR_6220
   20-hydroxy-arachidonate [cytosol] + GSH [compartment s] + HCO3- [compartment s] <-> 20-hydroxy-arachidonate [compartment s] + GSH [cytosol] + HCO3- [cytosol]
   Genes: SLCO2A1

104. HMR_6142
   20-hydroxy-arachidonate [cytosol] + glutathionyl-leukotriene C4 [compartment s] + HCO3- [compartment s] <-> 20-hydroxy-arachidonate [compartment s] + glutathionyl-leukotriene C4 [cytosol] + HCO3- [cytosol]
   Genes: SLCO1B1

105. HMR_6143
   20-hydroxy-arachidonate [cytosol] + HCO3- [compartment s] + S-glutathionyl-2-4-dinitrobenzene [compartment s] <-> 20-hydroxy-arachidonate [compartment s] + HCO3- [cytosol] + S-glutathionyl-2-4-dinitrobenzene [cytosol]
   Genes: SLCO1B1

106. HMR_6144
   20-hydroxy-arachidonate [cytosol] + HCO3- [compartment s] + S-glutathionyl-ethacrynic acid [compartment s] <-> 20-hydroxy-arachidonate [compartment s] + HCO3- [cytosol] + S-glutathionyl-ethacrynic acid [cytosol]
   Genes: SLCO1B1

107. HMR_6252
   20-hydroxy-arachidonate [cytosol] <-> 20-hydroxy-arachidonate [compartment s]

108. HMR_1914
   HCO3- [cytosol] + sulfate [compartment s] -> HCO3- [compartment s] + sulfate [cytosol]
   Genes: SLC26A1

109. HMR_6112
   HCO3- [cytosol] + S-glutathionyl-2-4-dinitrobenzene [cytosol] + thyroxine [compartment s] <-> HCO3- [compartment s] + S-glutathionyl-2-4-dinitrobenzene [compartment s] + thyroxine [cytosol]
   Genes: SLCO1A2

110. HMR_6113
   HCO3- [cytosol] + S-glutathionyl-ethacrynic acid [cytosol] + thyroxine [compartment s] <-> HCO3- [compartment s] + S-glutathionyl-ethacrynic acid [compartment s] + thyroxine [cytosol]
   Genes: SLCO1A2

111. HMR_6115
   HCO3- [cytosol] + S-glutathionyl-2-4-dinitrobenzene [cytosol] + triiodothyronine [compartment s] <-> HCO3- [compartment s] + S-glutathionyl-2-4-dinitrobenzene [compartment s] + triiodothyronine [cytosol]
   Genes: SLCO1A2

112. HMR_6116
   HCO3- [cytosol] + S-glutathionyl-ethacrynic acid [cytosol] + triiodothyronine [compartment s] <-> HCO3- [compartment s] + S-glutathionyl-ethacrynic acid [compartment s] + triiodothyronine [cytosol]
   Genes: SLCO1A2

113. HMR_6118
   HCO3- [cytosol] + reverse triiodthyronine [compartment s] + S-glutathionyl-2-4-dinitrobenzene [cytosol] <-> HCO3- [compartment s] + reverse triiodthyronine [cytosol] + S-glutathionyl-2-4-dinitrobenzene [compartment s]
   Genes: SLCO1A2

114. HMR_6119
   HCO3- [cytosol] + reverse triiodthyronine [compartment s] + S-glutathionyl-ethacrynic acid [cytosol] <-> HCO3- [compartment s] + reverse triiodthyronine [cytosol] + S-glutathionyl-ethacrynic acid [compartment s]
   Genes: SLCO1A2

115. HMR_6121
   HCO3- [cytosol] + prostaglandin E2 [compartment s] + S-glutathionyl-2-4-dinitrobenzene [cytosol] <-> HCO3- [compartment s] + prostaglandin E2 [cytosol] + S-glutathionyl-2-4-dinitrobenzene [compartment s]
   Genes: SLCO1A2

116. HMR_6122
   HCO3- [cytosol] + prostaglandin E2 [compartment s] + S-glutathionyl-ethacrynic acid [cytosol] <-> HCO3- [compartment s] + prostaglandin E2 [cytosol] + S-glutathionyl-ethacrynic acid [compartment s]
   Genes: SLCO1A2

117. HMR_6126
   glutathionyl-leukotriene C4 [cytosol] + HCO3- [cytosol] + leukotriene C4 [compartment s] <-> glutathionyl-leukotriene C4 [compartment s] + HCO3- [compartment s] + leukotriene C4 [cytosol]
   Genes: SLCO1B1

118. HMR_6130
   estrone 3-sulfate [compartment s] + glutathionyl-leukotriene C4 [cytosol] + HCO3- [cytosol] <-> estrone 3-sulfate [cytosol] + glutathionyl-leukotriene C4 [compartment s] + HCO3- [compartment s]
   Genes: SLCO1B1

119. HMR_6131
   estrone 3-sulfate [compartment s] + HCO3- [cytosol] + S-glutathionyl-2-4-dinitrobenzene [cytosol] <-> estrone 3-sulfate [cytosol] + HCO3- [compartment s] + S-glutathionyl-2-4-dinitrobenzene [compartment s]
   Genes: SLCO1B1

120. HMR_6132
   estrone 3-sulfate [compartment s] + HCO3- [cytosol] + S-glutathionyl-ethacrynic acid [cytosol] <-> estrone 3-sulfate [cytosol] + HCO3- [compartment s] + S-glutathionyl-ethacrynic acid [compartment s]
   Genes: SLCO1B1

121. HMR_6127
   HCO3- [cytosol] + leukotriene C4 [compartment s] + S-glutathionyl-2-4-dinitrobenzene [cytosol] <-> HCO3- [compartment s] + leukotriene C4 [cytosol] + S-glutathionyl-2-4-dinitrobenzene [compartment s]
   Genes: SLCO1B1

122. HMR_6128
   HCO3- [cytosol] + leukotriene C4 [compartment s] + S-glutathionyl-ethacrynic acid [cytosol] <-> HCO3- [compartment s] + leukotriene C4 [cytosol] + S-glutathionyl-ethacrynic acid [compartment s]
   Genes: SLCO1B1

123. HMR_6133
   dehydroepiandrosterone sulfate [compartment s] + glutathionyl-leukotriene C4 [cytosol] + HCO3- [cytosol] <-> dehydroepiandrosterone sulfate [cytosol] + glutathionyl-leukotriene C4 [compartment s] + HCO3- [compartment s]
   Genes: SLCO1B1

124. HMR_6134
   dehydroepiandrosterone sulfate [compartment s] + HCO3- [cytosol] + S-glutathionyl-2-4-dinitrobenzene [cytosol] <-> dehydroepiandrosterone sulfate [cytosol] + HCO3- [compartment s] + S-glutathionyl-2-4-dinitrobenzene [compartment s]
   Genes: SLCO1B1

125. HMR_6135
   dehydroepiandrosterone sulfate [compartment s] + HCO3- [cytosol] + S-glutathionyl-ethacrynic acid [cytosol] <-> dehydroepiandrosterone sulfate [cytosol] + HCO3- [compartment s] + S-glutathionyl-ethacrynic acid [compartment s]
   Genes: SLCO1B1

126. HMR_7951
   dehydroepiandrosterone sulfate [cytosol] <-> dehydroepiandrosterone sulfate [endoplasmic reticulum]

127. HMR_6139
   glutathionyl-leukotriene C4 [cytosol] + HCO3- [cytosol] + LTD4 [compartment s] <-> glutathionyl-leukotriene C4 [compartment s] + HCO3- [compartment s] + LTD4 [cytosol]
   Genes: SLCO1B1

128. HMR_6145
   glutathionyl-leukotriene C4 [cytosol] + HCO3- [cytosol] + thromboxane B2 [compartment s] <-> glutathionyl-leukotriene C4 [compartment s] + HCO3- [compartment s] + thromboxane B2 [cytosol]
   Genes: SLCO1B1

129. HMR_6148
   glutathionyl-leukotriene C4 [cytosol] + HCO3- [cytosol] + leukotriene A4 [compartment s] <-> glutathionyl-leukotriene C4 [compartment s] + HCO3- [compartment s] + leukotriene A4 [cytosol]
   Genes: SLCO1B1

130. HMR_6151
   glutathionyl-leukotriene C4 [cytosol] + HCO3- [cytosol] + leukotriene B4 [compartment s] <-> glutathionyl-leukotriene C4 [compartment s] + HCO3- [compartment s] + leukotriene B4 [cytosol]
   Genes: SLCO1B1

131. HMR_6154
   glutathionyl-leukotriene C4 [cytosol] + HCO3- [cytosol] + leukotriene E4 [compartment s] <-> glutathionyl-leukotriene C4 [compartment s] + HCO3- [compartment s] + leukotriene E4 [cytosol]
   Genes: SLCO1B1

132. HMR_6157
   glutathionyl-leukotriene C4 [cytosol] + HCO3- [cytosol] + leukotriene F4 [compartment s] <-> glutathionyl-leukotriene C4 [compartment s] + HCO3- [compartment s] + leukotriene F4 [cytosol]
   Genes: SLCO1B1

133. HMR_6163
   glutathionyl-leukotriene C4 [cytosol] + HCO3- [cytosol] + prostaglandin A1 [compartment s] <-> glutathionyl-leukotriene C4 [compartment s] + HCO3- [compartment s] + prostaglandin A1 [cytosol]
   Genes: SLCO1B1

134. HMR_6166
   glutathionyl-leukotriene C4 [cytosol] + HCO3- [cytosol] + prostaglandin A2 [compartment s] <-> glutathionyl-leukotriene C4 [compartment s] + HCO3- [compartment s] + prostaglandin A2 [cytosol]
   Genes: SLCO1B1

135. HMR_6169
   glutathionyl-leukotriene C4 [cytosol] + HCO3- [cytosol] + prostaglandin B1 [compartment s] <-> glutathionyl-leukotriene C4 [compartment s] + HCO3- [compartment s] + prostaglandin B1 [cytosol]
   Genes: SLCO1B1

136. HMR_6172
   glutathionyl-leukotriene C4 [cytosol] + HCO3- [cytosol] + prostaglandin B2 [compartment s] <-> glutathionyl-leukotriene C4 [compartment s] + HCO3- [compartment s] + prostaglandin B2 [cytosol]
   Genes: SLCO1B1

137. HMR_6175
   glutathionyl-leukotriene C4 [cytosol] + HCO3- [cytosol] + prostaglandin C1 [compartment s] <-> glutathionyl-leukotriene C4 [compartment s] + HCO3- [compartment s] + prostaglandin C1 [cytosol]
   Genes: SLCO1B1

138. HMR_6178
   glutathionyl-leukotriene C4 [cytosol] + HCO3- [cytosol] + prostaglandin C2 [compartment s] <-> glutathionyl-leukotriene C4 [compartment s] + HCO3- [compartment s] + prostaglandin C2 [cytosol]
   Genes: SLCO1B1

139. HMR_6181
   glutathionyl-leukotriene C4 [cytosol] + HCO3- [cytosol] + prostaglandin D1 [compartment s] <-> glutathionyl-leukotriene C4 [compartment s] + HCO3- [compartment s] + prostaglandin D1 [cytosol]
   Genes: SLCO1B1

140. HMR_6184
   glutathionyl-leukotriene C4 [cytosol] + HCO3- [cytosol] + prostaglandin D2 [compartment s] <-> glutathionyl-leukotriene C4 [compartment s] + HCO3- [compartment s] + prostaglandin D2 [cytosol]
   Genes: SLCO1B1

141. HMR_6187
   glutathionyl-leukotriene C4 [cytosol] + HCO3- [cytosol] + prostaglandin D3 [compartment s] <-> glutathionyl-leukotriene C4 [compartment s] + HCO3- [compartment s] + prostaglandin D3 [cytosol]
   Genes: SLCO1B1

142. HMR_6190
   glutathionyl-leukotriene C4 [cytosol] + HCO3- [cytosol] + prostaglandin E1 [compartment s] <-> glutathionyl-leukotriene C4 [compartment s] + HCO3- [compartment s] + prostaglandin E1 [cytosol]
   Genes: SLCO1B1

143. HMR_6193
   glutathionyl-leukotriene C4 [cytosol] + HCO3- [cytosol] + prostaglandin E3 [compartment s] <-> glutathionyl-leukotriene C4 [compartment s] + HCO3- [compartment s] + prostaglandin E3 [cytosol]
   Genes: SLCO1B1

144. HMR_6196
   glutathionyl-leukotriene C4 [cytosol] + HCO3- [cytosol] + prostaglandin F1alpha [compartment s] <-> glutathionyl-leukotriene C4 [compartment s] + HCO3- [compartment s] + prostaglandin F1alpha [cytosol]
   Genes: SLCO1B1

145. HMR_6199
   glutathionyl-leukotriene C4 [cytosol] + HCO3- [cytosol] + prostaglandin F2alpha [compartment s] <-> glutathionyl-leukotriene C4 [compartment s] + HCO3- [compartment s] + prostaglandin F2alpha [cytosol]
   Genes: SLCO1B1

146. HMR_6202
   glutathionyl-leukotriene C4 [cytosol] + HCO3- [cytosol] + prostaglandin F2beta [compartment s] <-> glutathionyl-leukotriene C4 [compartment s] + HCO3- [compartment s] + prostaglandin F2beta [cytosol]
   Genes: SLCO1B1

147. HMR_6205
   glutathionyl-leukotriene C4 [cytosol] + HCO3- [cytosol] + prostaglandin G2 [compartment s] <-> glutathionyl-leukotriene C4 [compartment s] + HCO3- [compartment s] + prostaglandin G2 [cytosol]
   Genes: SLCO1B1

148. HMR_6208
   glutathionyl-leukotriene C4 [cytosol] + HCO3- [cytosol] + prostaglandin H2 [compartment s] <-> glutathionyl-leukotriene C4 [compartment s] + HCO3- [compartment s] + prostaglandin H2 [cytosol]
   Genes: SLCO1B1

149. HMR_6211
   glutathionyl-leukotriene C4 [cytosol] + HCO3- [cytosol] + prostaglandin I2 [compartment s] <-> glutathionyl-leukotriene C4 [compartment s] + HCO3- [compartment s] + prostaglandin I2 [cytosol]
   Genes: SLCO1B1

150. HMR_6140
   HCO3- [cytosol] + LTD4 [compartment s] + S-glutathionyl-2-4-dinitrobenzene [cytosol] <-> HCO3- [compartment s] + LTD4 [cytosol] + S-glutathionyl-2-4-dinitrobenzene [compartment s]
   Genes: SLCO1B1

151. HMR_6141
   HCO3- [cytosol] + LTD4 [compartment s] + S-glutathionyl-ethacrynic acid [cytosol] <-> HCO3- [compartment s] + LTD4 [cytosol] + S-glutathionyl-ethacrynic acid [compartment s]
   Genes: SLCO1B1

152. HMR_6146
   HCO3- [cytosol] + S-glutathionyl-2-4-dinitrobenzene [cytosol] + thromboxane B2 [compartment s] <-> HCO3- [compartment s] + S-glutathionyl-2-4-dinitrobenzene [compartment s] + thromboxane B2 [cytosol]
   Genes: SLCO1B1

153. HMR_6147
   HCO3- [cytosol] + S-glutathionyl-ethacrynic acid [cytosol] + thromboxane B2 [compartment s] <-> HCO3- [compartment s] + S-glutathionyl-ethacrynic acid [compartment s] + thromboxane B2 [cytosol]
   Genes: SLCO1B1

154. HMR_6149
   HCO3- [cytosol] + leukotriene A4 [compartment s] + S-glutathionyl-2-4-dinitrobenzene [cytosol] <-> HCO3- [compartment s] + leukotriene A4 [cytosol] + S-glutathionyl-2-4-dinitrobenzene [compartment s]
   Genes: SLCO1B1

155. HMR_6150
   HCO3- [cytosol] + leukotriene A4 [compartment s] + S-glutathionyl-ethacrynic acid [cytosol] <-> HCO3- [compartment s] + leukotriene A4 [cytosol] + S-glutathionyl-ethacrynic acid [compartment s]
   Genes: SLCO1B1

156. HMR_6152
   HCO3- [cytosol] + leukotriene B4 [compartment s] + S-glutathionyl-2-4-dinitrobenzene [cytosol] <-> HCO3- [compartment s] + leukotriene B4 [cytosol] + S-glutathionyl-2-4-dinitrobenzene [compartment s]
   Genes: SLCO1B1

157. HMR_6153
   HCO3- [cytosol] + leukotriene B4 [compartment s] + S-glutathionyl-ethacrynic acid [cytosol] <-> HCO3- [compartment s] + leukotriene B4 [cytosol] + S-glutathionyl-ethacrynic acid [compartment s]
   Genes: SLCO1B1

158. HMR_6155
   HCO3- [cytosol] + leukotriene E4 [compartment s] + S-glutathionyl-2-4-dinitrobenzene [cytosol] <-> HCO3- [compartment s] + leukotriene E4 [cytosol] + S-glutathionyl-2-4-dinitrobenzene [compartment s]
   Genes: SLCO1B1

159. HMR_6156
   HCO3- [cytosol] + leukotriene E4 [compartment s] + S-glutathionyl-ethacrynic acid [cytosol] <-> HCO3- [compartment s] + leukotriene E4 [cytosol] + S-glutathionyl-ethacrynic acid [compartment s]
   Genes: SLCO1B1

160. HMR_6158
   HCO3- [cytosol] + leukotriene F4 [compartment s] + S-glutathionyl-2-4-dinitrobenzene [cytosol] <-> HCO3- [compartment s] + leukotriene F4 [cytosol] + S-glutathionyl-2-4-dinitrobenzene [compartment s]
   Genes: SLCO1B1

161. HMR_6159
   HCO3- [cytosol] + leukotriene F4 [compartment s] + S-glutathionyl-ethacrynic acid [cytosol] <-> HCO3- [compartment s] + leukotriene F4 [cytosol] + S-glutathionyl-ethacrynic acid [compartment s]
   Genes: SLCO1B1

162. HMR_6164
   HCO3- [cytosol] + prostaglandin A1 [compartment s] + S-glutathionyl-2-4-dinitrobenzene [cytosol] <-> HCO3- [compartment s] + prostaglandin A1 [cytosol] + S-glutathionyl-2-4-dinitrobenzene [compartment s]
   Genes: SLCO1B1